SRR9222460.asm1 (Gibbons-Lab/2021_microbiome_course_data): Alanine and Aspartate Metabolism
Organism: an organism or community that the file does not name
9 reactions and 11 genes.
The model file names no subsystems; reactions are grouped by the subsystem or pathway that their identifiers have in BiGG, VMH, KEGG or MetaCyc, so a group may be only a fragment of its pathway.

reaction | equation | compartment | EC | gene rule | PMID
ALAR: Alanine racemase | L-Alanine <-> D-Alanine | cytosol | 5.1.1.1 | k141_109_85 or k141_90_6 | -
ALATA_L: L-alanine transaminase | 2-Oxoglutarate + L-Alanine <-> L-Glutamate + Pyruvate | cytosol | 2.6.1.2 | k141_135_58 or k141_70_14 | -
ASPTA: Aspartate transaminase | 2-Oxoglutarate + L-Aspartate <-> L-Glutamate + Oxaloacetate | cytosol | 2.6.1.1 | k141_135_58 or k141_69_8 or k141_70_14 | -
ASPTA6: E L-alanine-alpha-keto acid aminotransferase | L-Alanine + Oxaloacetate <-> L-Aspartate + Pyruvate | cytosol | 2.6.1.12 | k141_122_422 | -
ASNS1: Asparagine synthase (glutamine-hydrolysing) | L-Aspartate + ATP + L-Glutamine + H2O -> AMP + L-Asparagine + L-Glutamate + H+ + Diphosphate | cytosol | 6.3.5.4 | k141_26_23 or k141_80_8 | -
ASNN: L-asparaginase | L-Asparagine + H2O -> L-Aspartate + Ammonium | cytosol | 3.5.1.1, 3.5.1.38, 3.5.5.4 | k141_171_37 or k141_26_23 | -
ASNS2: Asparagine synthetase | L-Aspartate + ATP + Ammonium -> AMP + L-Asparagine + H+ + Diphosphate | cytosol | 6.3.1.1, 6.3.5.4 | k141_182_53 or k141_80_8 | -
ASPO1: L-aspartate oxidase | L-Aspartate + H2O + O2 -> Hydrogen peroxide + Ammonium + Oxaloacetate | cytosol | 1.4.3.16, 1.4.3.2 | k141_69_212 | -
ASNNpp: L-asparaginase | L-Asparagine + H2O -> L-Aspartate + Ammonium | periplasm | 3.5.1.1, 3.5.1.38, 3.5.5.4 | k141_171_37 | -